# Cardiolipin Biosynthesis CL(18:1(9Z)/14:0/20:4(5Z,8Z,11Z,14Z)/20:5(5Z,8Z,11Z,14Z,17Z)) (SMP0213979)

Organism: Homo sapiens
Category: Metabolite Pathway / Metabolic

## Summary
Cardiolipin (CL) is an important component of the inner mitochondrial membrane where it constitutes about 20% of the total lipid composition. It is essential for the optimal function of numerous enzymes that are involved in mitochondrial energy metabolism (Wikipedia). Cardiolipin biosynthesis occurs mainly in the mitochondria, but there also exists an alternative synthesis route for CDP-diacylglycerol that takes place in the endoplasmic reticulum. This second route may supplement this pathway. All membrane-localized enzymes are coloured dark green in the image. First, dihydroxyacetone phosphate (or glycerone phosphate) from glycolysis is used by the cytosolic enzyme glycerol-3-phosphate dehydrogenase [NAD(+)] to synthesize sn-glycerol 3-phosphate. Second, the mitochondrial outer membrane enzyme glycerol-3-phosphate acyltransferase esterifies an acyl-group to the sn-1 position of sn-glycerol 3-phosphate to form 1-acyl-sn-glycerol 3-phosphate (lysophosphatidic acid or LPA). Third, the enzyme 1-acyl-sn-glycerol-3-phosphate acyltransferase converts LPA into phosphatidic acid (PA or 1,2-diacyl-sn-glycerol 3-phosphate) by esterifying an acyl-group to the sn-2 position of the glycerol backbone. PA is then transferred to the inner mitochondrial membrane to continue cardiolipin synthesis. Fourth, magnesium-dependent phosphatidate cytidylyltransferase catalyzes the conversion of PA into CDP-diacylglycerol. Fifth, CDP-diacylglycerol--glycerol-3-phosphate 3-phosphatidyltransferase synthesizes phosphatidylglycerophosphate (PGP). Sixth, phosphatidylglycerophosphatase and protein-tyrosine phosphatase dephosphorylates PGP to form phosphatidylglycerol (PG). Last, cardiolipin synthase catalyzes the synthesis of cardiolipin by transferring a phosphatidyl group from a second CDP-diacylglycerol to PG. It requires a divalent metal cation cofactor.

## Reactions among these elements
1. Dihydroxyacetone phosphate + NADH => Glycerol 3-phosphate + NAD; catalysed by Glycerol-3-phosphate dehydrogenase [NAD(+)], cytoplasmic (GPD1)
2. Oleoyl-CoA + Glycerol 3-phosphate => Coenzyme A + LysoPA(18:1(9Z)/0:0); catalysed by Glycerol-3-phosphate acyltransferase (GPAM), glycerol-3-phosphate acyltransferase

## Proteins
Glycerol-3-phosphate dehydrogenase [NAD(+)], cytoplasmic (GPD1, P21695); 1-Acyl-sn-glycerol-3-phosphate acyltransferase epsilon (AGPAT5, Q9NUQ2); Phosphatidate cytidylyltransferase 2 (CDS2, O95674); CDP-diacylglycerol--glycerol-3-phosphate 3-phosphatidyltransferase, mitochondrial (PGS1, Q32NB8); Phosphatidylglycerophosphatase and protein-tyrosine phosphatase 1 (PTPMT1, Q8WUK0); Cardiolipin synthase (CRLS1, Q9UJA2); Glycerol-3-phosphate acyltransferase

## Genes in the diagram
GPAM

## Metabolites
CDP-DG(18:1(9Z)/14:0); CDP-DG(20:4(5Z,8Z,11Z,14Z)/20:5(5Z,8Z,11Z,14Z,17Z)); Coenzyme A; Cytidine monophosphate; Cytidine triphosphate; Dihydroxyacetone phosphate; Glycerol 3-phosphate; Hydrogen Ion; LysoPA(18:1(9Z)/0:0); NAD; NADH; Oleoyl-CoA; PA(18:1(9Z)/14:0); PG(16:0/16:0); PGP(18:1(9Z)/14:0); Phosphate; Pyrophosphate; Tetradecanoyl-CoA ; Water

## References
PMID 16678169, PMID 21173190, PMID 22409430, PMID 16460752, PMID 24549054, PMID 7772607, PMID 14702039, PMID 17974005